Arginine Biosynthesis in Neisseria gonorrhoeae FA 1090
Subsystem of Neisseria gonorrhoeae FA 1090 SEED model (ModelSEED/ProjectNotebooks), a genome-scale metabolic model of Neisseria gonorrhoeae FA 1090. It holds 8 reactions and 8 genes.

reaction | equation | compartment | EC | gene rule | PMID
rxn01637: N2-Acetyl-L-ornithine:2-oxoglutarate aminotransferase | 2-Oxoglutarate + N-Acetylornithine <-> L-Glutamate + 2-Acetamido-5-oxopentanoate | cytosol | 2.6.1.11 | peg.520 | -
rxn01636: N2-Acetyl-L-ornithine:L-glutamate N-acetyltransferase | L-Glutamate + N-Acetylornithine <-> Ornithine + N-Acetyl-L-glutamate | cytosol | 2.3.1.35 | peg.1053 | -
rxn01019: Carbamoyl-phosphate:L-ornithine carbamoyltransferase | Ornithine + Carbamoylphosphate -> Phosphate + 2 H+ + Citrulline | cytosol | 2.1.3.3 | peg.1091 | -
rxn01434: L-Citrulline:L-aspartate ligase (AMP-forming) | ATP + L-Aspartate + Citrulline <-> PPi + AMP + L-Argininosuccinate | cytosol | 6.3.4.5 | peg.1800 | -
rxn00802: N-(L-Argininosuccinate) arginie-lyase | L-Argininosuccinate <-> L-Arginine + Fumarate | cytosol | 4.3.2.1 | peg.258 | -
rxn01917: ATP:N-acetyl-L-glutamate 5-phosphotransferase | ATP + H+ + N-Acetyl-L-glutamate <-> ADP + n-acetylglutamyl-phosphate | cytosol | 2.7.2.8 | peg.176 | -
rxn02465: N-Acetyl-L-glutamate-5-semialdehyde:NADP+ 5-oxidoreductase | NADPH + n-acetylglutamyl-phosphate -> NADP + Phosphate + 2-Acetamido-5-oxopentanoate | cytosol | 1.2.1.38 | peg.908 | -
rxn00192: Acetyl-CoA:L-glutamate N-acetyltransferase | Acetyl-CoA + L-Glutamate -> CoA + H+ + N-Acetyl-L-glutamate | cytosol | 2.3.1.1 | (peg.1053) or (peg.639) | -

Genes: peg.258, peg.1800, peg.520, peg.1091, peg.1053, peg.176, peg.639, peg.908